Galactose metabolism in an organism or community that the file does not name
Subsystem of model_An gapfilled from CarveMe reactions (pramotec/GSMN_chlamy), a genome-scale metabolic model of an organism or community that the file does not name. It holds 22 reactions.
The model file names no subsystems; reactions are grouped by the subsystem or pathway that their identifiers have in BiGG, VMH, KEGG or MetaCyc, so a group may be only a fragment of its pathway.

1. epimelibiose galactohydrolase (EMGH), EC 3.2.1.22
   Epimelibiose + H2O → D-Galactose + D-Mannose  (chloroplast)

2. galactokinase, chloroplast (GALKh), EC 2.7.1.6
   ATP + D-Galactose → ADP + alpha-D-Galactose 1-phosphate + H+  (chloroplast)

3. galactokinase (GALK)
   ATP + D-Galactose → ADP + alpha-D-Galactose 1-phosphate + H+  (cytosol)

4. Galactose 1 phosphate uridylyltransferase (GALT), EC 2.7.7.10, 2.7.7.64
   alpha-D-Galactose 1-phosphate + H+ + UTP ⇌ Diphosphate + UDP-galactose  (cytosol)

5. inositol 3-alpha-galactosyltransferase (IAGT), EC 2.4.1.123
   myo-Inositol + UDP-galactose → 1-alpha-D-Galactosyl-myo-inositol + H+ + UDP  (cytosol)

6. 1-alpha-D-Galactosyl-myo-inositol:sucrose (AGMIS), EC 2.4.1.82
   1-alpha-D-Galactosyl-myo-inositol + Sucrose → myo-Inositol + Raffinose  (cytosol)

7. galactose oxidase (GALO), EC 1.1.3.9
   D-Galactose + H2O + O2 → D-Galactonate + Hydrogen peroxide + H+  (nucleus)

8. L-galactose:NAD+ 1-oxidoreductase (GALOR), EC 1.1.1.21
   D-Galactose + NAD+ → L-Galactono-1,4-lactone + H+ + NADH  (cytosol)

9. galactosylglycerol galactohydrolase (GGGH), EC 3.2.1.22
   Galactosylglycerol + H2O → D-Galactose + Glycerol  (chloroplast)

10. Lactose galactohydrolase (LCGH), EC 3.2.1.108, 3.2.1.23
   H2O + Lactose → D-Galactose + alpha-D-glucose  (chloroplast)

11. Melibiitol galactohydrolase (MLGH), EC 3.2.1.22
   H2O + melibiitol → D-Galactose + D-Sorbitol  (chloroplast)

12. 3-O-alpha-D-Galactosyl-1D-myo-inositol galactohydrolase (OAGMIG), EC 3.2.1.22
   1-alpha-D-Galactosyl-myo-inositol + H2O → D-Galactose + myo-Inositol  (chloroplast)

13. galactinol---raffinose galactosyltransferase (GRGT), EC 2.4.1.67
   1-alpha-D-Galactosyl-myo-inositol + Raffinose → myo-Inositol + stachyose  (chloroplast)

14. stachyose fructohydrolase (SFH)
   H2O + stachyose → beta-D-fructose + manninotriose  (chloroplast)

15. manninotriose galactohydrolase (MTGH), EC 3.2.1.22
   H2O + manninotriose → D-Galactose + Melibiose  (chloroplast)

16. melibiose galactohydrolase (glc-A) (MGHA)
   H2O + Melibiose → D-Galactose + alpha-D-glucose  (chloroplast)

17. melibiose galactohydrolase (glc-B) (MGHB), EC 3.2.1.22
   H2O + Melibiose → D-Galactose + beta-D-glucose  (chloroplast)

18. stachyose galactohydrolase (SYGH), EC 3.2.1.22, 3.2.1.26
   H2O + stachyose → D-Galactose + Raffinose  (chloroplast)

19. raffinose fructohydrolase (RFH)
   H2O + Raffinose → beta-D-fructose + Melibiose  (chloroplast)

20. Raffinose galactohydrolase (RGH), EC 3.2.1, 3.2.1.22
   H2O + Raffinose → D-Galactose + Sucrose  (chloroplast)

21. sucrose glucohydrolase (glc-A) (SGHA), EC 3.2.1.20, 3.2.1.26, 3.2.1.48
   H2O + Sucrose → beta-D-fructose + alpha-D-glucose  (chloroplast)

22. sucrose glucohydrolase (glc-B) (SGHB)
   H2O + Sucrose → beta-D-fructose + beta-D-glucose  (chloroplast)